One subsystem of ECOR55_model (tsuruubi/ECORMA), a genome-scale metabolic model of an organism or community that the file does not name: 3 reactions and 2 genes.
The model file names no subsystems; reactions are grouped by the subsystem or pathway that their identifiers have in BiGG, VMH, KEGG or MetaCyc, so a group may be only a fragment of its pathway.

- Homogentisate + O2 -> 4 Maleylacetoacetate + H+ in the cytosol. Homogentisateoxygen 1 2 oxidoreductase  decyclizing (EC 1.13.11.5), no gene assigned. Rhea 15449, 15450; KEGG R02519; MetaNetX MNXR100628.
- 4 Maleylacetoacetate -> 4 Fumarylacetoacetate in the cytosol. Maleylacetoacetate isomerase (EC 5.2.1.2), encoded by ECOR55_cds_0255 or ECOR55_cds_1251. Rhea 14817, 14818; KEGG R03181; MetaNetX MNXR101325.
- 4 Fumarylacetoacetate + H2O -> Acetoacetate + Fumarate + H+ in the cytosol. Fumarylacetoacetase (EC 3.7.1.2), no gene assigned. Rhea 10244, 10245; KEGG R01364; MetaNetX MNXR99706.

Subsystem: Tyrosine metabolism